Lactobacillus brevis strain A (Tjmoutinho/Lactobacillus): Lysine biosynthesis
Organism: Levilactobacillus brevis
3 reactions.
The model file names no subsystems; reactions are grouped by the subsystem or pathway that their identifiers have in BiGG, VMH, KEGG or MetaCyc, so a group may be only a fragment of its pathway.

1. rxn03012 (rxn03012_c), EC 3.5.99.-
   L-2-Amino-6-oxopimelate → H2O + H+ + tetrahydrodipicolinate  (cytosol)

2. UDP-N-acetylmuramoyl-L-alanyl-D-glutamate:(L)-meso-2,6-diaminoheptanedioate gamma-ligase (ADP-forming) (rxn02011_c), EC 6.3.2.13
   ATP + meso-2,6-Diaminopimelate + UDP-N-acetylmuramoyl-L-alanyl-D-glutamate → ADP + Phosphate + H+ + UDP-N-acetylmuramoyl-L-alanyl-D-gamma-glutamyl-meso-2-6-diaminopimelate  (cytosol)

3. UDP-N-acetylmuramoyl-L-alanyl-D-glutamyl-meso-2,6-diaminoheptanedioate:D-alanyl-D-alanine ligase(ADP-forming) (rxn03164_c), EC 6.3.2.10, 6.3.2.15
   ATP + Ala-Ala + UDP-N-acetylmuramoyl-L-alanyl-D-gamma-glutamyl-meso-2-6-diaminopimelate → ADP + Phosphate + H+ + UDP-N-acetylmuramoyl-L-alanyl-D-glutamyl-6-carboxy-L-lysyl-D-alanyl- D-alanine  (cytosol)